# Cationic antimicrobial peptide (CAMP) resistance - Bacillus anthracis HYU01
KEGG pathway banh01503
Organism: Bacillus anthracis HYU01 (Prokaryotes > Bacteria > Bacilli > Bacillus)
Derived from the reference map by orthology, which does not show that the pathway is active here.
Class: Human Diseases > Drug resistance: antimicrobial

## Interactions and regulation (reference wiring, genes placed by orthology)
Key: -> activation, -| inhibition, => induced expression, =| repressed expression, --- binding, -+- dissociation, ..> indirect effect, -/- lost interaction, ... state change.
HYU01_14110 [dltD]/HYU01_07040 [dltD] --- HYU01_07050 [dltB]
HYU01_07045 [dltC] --- D-Alanine

## Genes
HYU01_12170: N-acetylmuramoyl-L-alanine amidase [K01448; EC 3.5.1.28]
HYU01_09125: N-acetylmuramoyl-L-alanine amidase [K01448; EC 3.5.1.28]
HYU01_12550: N-acetylmuramoyl-L-alanine amidase [K01448; EC 3.5.1.28]
HYU01_00785: N-acetylmuramoyl-L-alanine amidase [K01448; EC 3.5.1.28]
HYU01_04820: amidase [K01448; EC 3.5.1.28]
HYU01_29215: amidase [K01448; EC 3.5.1.28]
HYU01_07055: alanine-phosphoribitol ligase [K03367; EC 6.1.1.13]
HYU01_07050: alanine transporter [K03739]
HYU01_07045: alanine-phosphoribitol ligase [K14188; EC 6.1.1.13]
HYU01_14110: alanine transporter [K03740]
HYU01_07040: alanine transporter [K03740]
HYU01_07535: lysylcardiolipin synthase / lysyltransferase [K14205; EC 2.3.2.3]
